Glutathione metabolism in Lactobacillus crispatus
Subsystem of Lactobacillus crispatus MV-3A-US (Tjmoutinho/Lactobacillus), a genome-scale metabolic model of Lactobacillus crispatus. It holds 3 reactions and 3 genes.
The model file names no subsystems; reactions are grouped by the subsystem or pathway that their identifiers have in BiGG, VMH, KEGG or MetaCyc, so a group may be only a fragment of its pathway.

1. L-cysteinylglycine dipeptidase (rxn00650_c), EC 3.4.11.1, 3.4.11.2, 3.4.11.23
   H2O + Cys-Gly <-> Glycine + L-Cysteine  (cytosol)
   Genes: 575597_._3_._peg_._1355 or 575597_._3_._peg_._839

2. glutathione gamma-glutamylaminopeptidase (rxn00350_c), EC 2.3.2.2, 3.4.19.13
   L-Glutamate + Cys-Gly -> H2O + GSH  (cytosol)

3. Thiosulfate:thiol sulfurtransferase (rxn06060_c), EC 2.8.1.3
   2 GSH + H2S2O3 <-> H+ + Sulfite + Oxidized glutathione + H2S  (cytosol)
   Genes: 575597_._3_._peg_._272

Genes: 575597_._3_._peg_._1355, 575597_._3_._peg_._839, 575597_._3_._peg_._272